Riboflavin metabolism in Acinetobacter baumannii strain 470.2908
Subsystem of iCN718 strain model 470.2908, a genome-scale metabolic model of Acinetobacter baumannii strain 470.2908. It holds 10 reactions and 8 genes.

reaction | equation | compartment | EC | gene rule | PMID
GTPCII: GTP cyclohydrolase II | GTP C10H12N5O14P3 + 3 H2O -> 2 5 Diamino 6 hydroxy 4 5 phosphoribosylamino pyrimidine C9H14N5O8P + Formate + 2 H+ + Diphosphate | cytosol | - | ABAYE0096 or ABAYE0379 | -
DHPPDA: Diaminohydroxyphosphoribosylaminopyrimidine deaminase | 2 5 Diamino 6 hydroxy 4 5 phosphoribosylamino pyrimidine C9H14N5O8P + H2O + H+ -> 5-Amino-6-(5'-phosphoribosylamino)uracil + Ammonium | cytosol | - | ABAYE3546 | -
APRAUR: 5-amino-6-(5-phosphoribosylamino)uracil reductase | 5-Amino-6-(5'-phosphoribosylamino)uracil + H+ + NADPH -> 5-Amino-6-(5'-phosphoribitylamino)uracil + NADP+ | cytosol | 1.1.1.193 | ABAYE3546 | -
PMDPHT: Pyrimidine phosphatase | 5-Amino-6-(5'-phosphoribitylamino)uracil + H2O -> 4-(1-D-Ribitylamino)-5-aminouracil + Phosphate | cytosol | 3.1.3.-, 3.1.3.104 | - | -
RBFSa: Riboflavin synthase | 4-(1-D-Ribitylamino)-5-aminouracil + 3,4-dihydroxy-2-butanone 4-phosphate -> 6,7-Dimethyl-8-(1-D-ribityl)lumazine + 2 H2O + Phosphate | cytosol | 2.5.1.78, 2.5.1.9 | ABAYE0095 | -
RBFSb: Riboflavin synthase | 2 6,7-Dimethyl-8-(1-D-ribityl)lumazine -> 4-(1-D-Ribitylamino)-5-aminouracil + Riboflavin C17H20N4O6 | cytosol | 2.5.1.9 | ABAYE3544 | -
RBFK: Riboflavin kinase | ATP C10H12N5O13P3 + Riboflavin C17H20N4O6 -> ADP C10H12N5O10P2 + FMN C17H19N4O9P + H+ | cytosol | 2.7.1.26 | ABAYE3851 | -
FMNAT: FMN adenylyltransferase | ATP C10H12N5O13P3 + FMN C17H19N4O9P + H+ -> FAD + Diphosphate | cytosol | 2.7.7.2 | ABAYE3851 | -
DB4PS: 3,4-Dihydroxy-2-butanone-4-phosphate synthase | D-Ribulose 5-phosphate -> 3,4-dihydroxy-2-butanone 4-phosphate + Formate + H+ | cytosol | 4.1.99.12 | ABAYE0096 or ABAYE2987 | -
NNDMBRT: Nicotinate-nucleotide dimethylbenzimidazole phosphoribosyltransferase | 5,6-Dimethylbenzimidazole + Nicotinate D-ribonucleotide -> N1-(5-Phospho-alpha-D-ribosyl)-5,6-dimethylbenzimidazole + H+ + Nicotinate | cytosol | 2.4.2.21 | ABAYE1993 | -

Genes: ABAYE0096, ABAYE0379, ABAYE3546, ABAYE2987, ABAYE0095, ABAYE3544, ABAYE3851, ABAYE1993